Lactobacillus antri DSM 16041 (Tjmoutinho/Lactobacillus): Geraniol degradation
Organism: Limosilactobacillus antri DSM 16041
5 reactions and 3 genes.
The model file names no subsystems; reactions are grouped by the subsystem or pathway that their identifiers have in BiGG, VMH, KEGG or MetaCyc, so a group may be only a fragment of its pathway.

1. rxn07875 (rxn07875_c), EC 1.2.1.-, 1.2.1.86
   H2O + NAD + Geranial <=> NADH + 2 H+ + Geranic acid  (cytosol)
   Genes: 525309_._3_._peg_._1290

2. 3-hydroxy-3-(4-methylpent-3-en-1-yl)glutaryl-CoA acetate-lyase (7-methyl-3-oxooct-6-enoyl-CoA-forming) (rxn07879_c), EC 4.1.3.26, 4.1.3.4
   3-Hydroxy-3-(4-methylpent-3-en-1-yl)glutaryl-CoA <=> Acetate + 7-Methyl-3-oxo-6-octenoyl-CoA  (cytosol)
   Genes: 525309_._3_._peg_._1896

3. rxn07876 (rxn07876_c), EC 1.2.1.-
   H2O + NAD + (R)-(+)-Citronellal <=> NADH + 2 H+ + Citronellate  (cytosol)
   Genes: 525309_._3_._peg_._1290

4. rxn07885 (rxn07885_c), EC 1.2.1.-
   H2O + NAD + (S)-(-)-Citronellal <=> NADH + 2 H+ + Citronellate  (cytosol)
   Genes: 525309_._3_._peg_._1290

5. 3-hydroxy-5-methylhex-4-enoyl-CoA:NAD+ oxidoreductase (rxn07883_c), EC 1.1.1.35
   NAD + 3-Hydroxy-5-methylhex-4-enoyl-CoA <=> NADH + H+ + 5-Methyl-3-oxo-4-hexenoyl-CoA  (cytosol)
   Genes: 525309_._3_._peg_._344

Genes: 525309_._3_._peg_._1290, 525309_._3_._peg_._1896, 525309_._3_._peg_._344